Valine, leucine and isoleucine degradation in Limosilactobacillus reuteri subsp. rodentium
Subsystem of Lactobacillus reuteri 100-23 (Tjmoutinho/Lactobacillus), a genome-scale metabolic model of Limosilactobacillus reuteri subsp. rodentium. It holds 5 reactions and 2 genes.
The model file names no subsystems; reactions are grouped by the subsystem or pathway that their identifiers have in BiGG, VMH, KEGG or MetaCyc, so a group may be only a fragment of its pathway.

1. (2S,3S)-3-hydroxy-2-methylbutanoyl-CoA:NAD+ oxidoreductase, EC 1.1.1.178, 1.1.1.35
   NAD + 2-methyl-3-hydroxy-butyryl-CoA <-> NADH + H+ + 2-Methylacetoacetyl-CoA  (cytosol)
   Genes: 349123_._13_._peg_._1979 or 349123_._13_._peg_._1979

2. acetyl-CoA:propanoyl-CoA 2-C-acetyltransferase, EC 2.3.1.16, 2.3.1.9
   Acetyl-CoA + Propionyl-CoA <-> CoA + 2-Methylacetoacetyl-CoA  (cytosol)
   Genes: 349123_._13_._peg_._1940

3. (2S,3S)-3-Hydroxy-2-methylbutanoyl-CoA hydro-liase, EC 4.2.1.17
   2-methyl-3-hydroxy-butyryl-CoA -> H2O + Tiglyl-CoA  (cytosol)

4. L-Isoleucine:2-oxoglutarate aminotransferase, EC 2.6.1.42
   2-Oxoglutarate + L-Isoleucine -> L-Glutamate + 3MOP  (cytosol)

5. L-Leucine:2-oxoglutarate aminotransferase, EC 2.6.1.42, 2.6.1.6, 2.6.1.67
   2-Oxoglutarate + L-Leucine -> L-Glutamate + 4MOP  (cytosol)

Genes: 349123_._13_._peg_._1979, 349123_._13_._peg_._1940